Pathway: Carbon fixation pathways in prokaryotes - Campylobacter lari CCUG 22395
KEGG pathway clq00720
Organism: Campylobacter lari CCUG 22395 (Prokaryotes > Bacteria > Campylobacterota > Campylobacter)
Projected from a reference pathway through KEGG orthologs, so not all of it need apply to this organism.
Class: Metabolism > Energy metabolism

Carbon fixation is an important pathway for autotrophs living in various environments. Plants and cyanobacteria fix CO2 as organic compounds using solar energy mainly by the reductive pentose phosphate cycle (also called Calvin cycle, Calvin-Benson cycle, or Calvin-Benson-Bassham cycle). There are, at least, five additional carbon fixation pathways known to exist in autotrophic bacteria and archaea, which differ in reducing compounds, energy source, and oxygen sensitivity of enzymes. (i) The reductive citric acid cycle (Arnon-Buchanan cycle) is found in microaerophiles and anaerobes, such as green sulfur bacteria. In one complete turn of this cycle, four molecules of CO2 are fixed by the enzymes that are sensitive to oxygen, resulting in the production of one molecule of oxaloacetate, which is itself an intermediate of the cycle. (ii) The reductive acetyl-CoA pathway (Wood-Ljungdahl pathway) is found in strictly anaerobic bacteria and archaea (Proteobacteria, Planctomycetes, Spirochaetes, and Euryarchaeota), some of which are methane-forming. A bifunctional enzyme, carbon monoxide dehydrogenase/acetyl-CoA synthase, catalyzes the reactions from CO2 to CO and from CO2 to a methyl group, and then to generate acetyl-CoA. (iii) The 3-hydroxypropionate bicycle is found in some green non-sulphur bacteria of the family Chloroflexaceae. In one complete turn of this bicycle, three molecules of bicarbonate are converted into one molecule of pyruvate. In addition, this bicycle provides the secondary benefit of useful intermediates for biosynthesis: acetyl-CoA, glyoxylate, and succinyl-CoA. (iv) The hydroxypropionate-hydroxybutyrate cycle is found in aerobic Crenarchaeota, Acidianus, Metallosphaera, and Sulfolobales. Some of the intermediates and the carboxylation reactions are the same as in the 3-hydroxypropionate bicycle. One complete turn of this cycle generates two molecules of acetyl-CoA, one of which is reutilized in the the cycle and the other is removed for cell material biosynthesis. (v) The dicarboxylate-hydroxybutyrate cycle was named after its intermediates: succinate (a kind of dicarboxylate) and hydroxybutyrate. This cycle has been found only in Ignicoccus hospitals, a strictly anaerobic hyperthermophilic archaea. Recent genome study suggests that this cycle may exist in Desulfurococcales (to which Ignicoccus belongs) and Thermoproteales (a taxon close to the origin of archaea). The first half of the cycle, from acetyl-CoA to succinate-CoA, corresponds to the reductive citric acid cycle and the latter half of the cycle, from succinate-CoA to two molecules of acetyl-CoA, corresponds to the hydroxypropionate-hydroxybutyrate cycle.

Phosphate acetyltransferase-acetate kinase pathway, acetyl-CoA => acetate (module M00579, complete in this genome):
1) Acetyl-CoA <=> Acetyl phosphate. Acetyl-CoA + Orthophosphate <=> CoA + Acetyl phosphate (R00230, EC 2.3.1.8). Catalysed by phosphate acetyltransferase: pta (UPTC4110_0650).
2) Acetyl phosphate <=> Acetate. ATP + Acetate <=> ADP + Acetyl phosphate (R00315, EC 2.7.2.1). Catalysed by acetate kinase: ackA (UPTC4110_0651).

Further reactions:
* Acetyl-CoA => Malonyl-CoA. ATP + Acetyl-CoA + HCO3- <=> ADP + Orthophosphate + Malonyl-CoA (R00742, EC 6.4.1.2). Catalysed by acetyl-CoA carboxylase, biotin carboxylase subunit: accC (UPTC4110_1281); acetyl-CoA carboxylase carboxyl transferase subunit alpha: accA (UPTC4110_0294); acetyl-CoA carboxylase carboxyl transferase subunit beta: accD (UPTC4110_0212); acetyl-CoA carboxylase biotin carboxyl carrier protein: accB (UPTC4110_1282).
* Succinate <=> Fumarate. Quinone + Succinate <=> Hydroquinone + Fumarate (R02164, EC 1.3.5.1). Catalysed by succinate dehydrogenase flavoprotein subunit: frdA (UPTC4110_0329); succinate dehydrogenase iron-sulfur subunit: frdB (UPTC4110_0330); succinate dehydrogenase subunit C: frdC (UPTC4110_0328).
* Fumarate <=> (S)-Malate. (S)-Malate <=> Fumarate + H2O (R01082, EC 4.2.1.2). Catalysed by fumarate hydratase, class II: fumC (UPTC4110_0420).
* Acetyl-CoA => Pyruvate. 2 Reduced ferredoxin + Acetyl-CoA + CO2 + 2 H+ <=> 2 Oxidized ferredoxin + Pyruvate + CoA (R01196, EC 1.2.7.1, 1.2.7.11). Catalysed by 2-oxoglutarate/2-oxoacid ferredoxin oxidoreductase subunit alpha: oorA (UPTC4110_0835); 2-oxoglutarate/2-oxoacid ferredoxin oxidoreductase subunit beta: oorB (UPTC4110_0834); pyruvate-ferredoxin/flavodoxin oxidoreductase: por (UPTC4110_0383).
* Acetyl-CoA => Pyruvate. Pyruvate + CoA + Oxidized flavodoxin <=> Acetyl-CoA + CO2 + Reduced flavodoxin (R10866, EC 1.2.8.1). Catalysed by pyruvate-ferredoxin/flavodoxin oxidoreductase: por.
* Pyruvate => Oxaloacetate. ATP + Pyruvate + HCO3- <=> ADP + Orthophosphate + Oxaloacetate (R00344, EC 6.4.1.1). Catalysed by pyruvate carboxylase subunit A: pycA (UPTC4110_0596); pyruvate carboxylase subunit B: pycB (UPTC4110_1184).
* Oxaloacetate => (S)-Malate. (S)-Malate + NAD+ <=> Oxaloacetate + NADH + H+ (R00342, EC 1.1.1.37). Catalysed by malate dehydrogenase: mdh (UPTC4110_0837).
* Succinyl-CoA => 2-Oxoglutarate. 2 Reduced ferredoxin + Succinyl-CoA + CO2 + 2 H+ <=> 2 Oxidized ferredoxin + 2-Oxoglutarate + CoA (R01197, EC 1.2.7.11, 1.2.7.3). Catalysed by 2-oxoglutarate/2-oxoacid ferredoxin oxidoreductase subunit alpha: oorA; 2-oxoglutarate/2-oxoacid ferredoxin oxidoreductase subunit beta: oorB; 2-oxoglutarate ferredoxin oxidoreductase subunit delta: oorD (UPTC4110_0836); 2-oxoglutarate ferredoxin oxidoreductase subunit gamma: oorC (UPTC4110_0833).
* 10-Formyltetrahydrofolate => 5,10-Methenyltetrahydrofolate. 5,10-Methenyltetrahydrofolate + H2O <=> 10-Formyltetrahydrofolate + H+ (R01655, EC 3.5.4.9). Catalysed by methylenetetrahydrofolate dehydrogenase (NADP+) / methenyltetrahydrofolate cyclohydrolase: folD (UPTC4110_0590).
* 5,10-Methenyltetrahydrofolate => 5,10-Methylenetetrahydrofolate. 5,10-Methylenetetrahydrofolate + NADP+ <=> 5,10-Methenyltetrahydrofolate + NADPH (R01220, EC 1.5.1.5). Catalysed by methylenetetrahydrofolate dehydrogenase (NADP+) / methenyltetrahydrofolate cyclohydrolase: folD.

Modules complete in this genome:
* Phosphate acetyltransferase-acetate kinase pathway, acetyl-CoA => acetate (M00579)
